A KEGG organism pathway
Organism: Planococcus glaciei CNCTC7660
Projected from a reference pathway through KEGG orthologs, so not all of it need apply to this organism.
Only part of this genome's gene assignments is listed here.

Reactions
2-C-Methyl-D-erythritol 2,4-cyclodiphosphate => 1-Hydroxy-2-methyl-2-butenyl 4-diphosphate. 2-C-Methyl-D-erythritol 2,4-cyclodiphosphate + 2 Reduced ferredoxin <=> 1-Hydroxy-2-methyl-2-butenyl 4-diphosphate + H2O + 2 Oxidized ferredoxin (R08689, EC 1.17.7.1). Catalysed by (E)-4-hydroxy-3-methylbut-2-enyl-diphosphate synthase: ispG (HF394_15290).
2-C-Methyl-D-erythritol 2,4-cyclodiphosphate => 1-Hydroxy-2-methyl-2-butenyl 4-diphosphate. 1-Hydroxy-2-methyl-2-butenyl 4-diphosphate + H2O + Oxidized flavodoxin <=> 2-C-Methyl-D-erythritol 2,4-cyclodiphosphate + Reduced flavodoxin (R10859, EC 1.17.7.3). Catalysed by (E)-4-hydroxy-3-methylbut-2-enyl-diphosphate synthase: ispG.

Name of this pathway: Terpenoid backbone biosynthesis - Planococcus glaciei CNCTC7660
KEGG pathway pgla00900
Class: Metabolism > Metabolism of terpenoids and polyketides
